ecYeastGEM_HiT (SysBioChalmers/workshops): Reactions with no subsystem (part 10 of 20)
Organism: Saccharomyces cerevisiae S288C
4168 reactions and 1104 genes.

- ammonium + Acrylic acid + 3.8495e-08 prot_P22580 => H2O + Acrylamide in the cytoplasm. Probable amidase (EC 3.5.1.4) (No1), encoded by AMD2 [YDR242W].
- H2O + Acrylamide + 8.3342e-07 prot_P22580 => ammonium + Acrylic acid in the cytoplasm. Probable amidase (EC 3.5.1.4) (reversible) (No1), encoded by AMD2 [YDR242W].
- H2O + Benzamide + 2.3304e-07 prot_P22580 => ammonium + Benzoate in the cytoplasm. Acylamide aminohydrolase (No1), encoded by AMD2 [YDR242W].
- ammonium + Benzoate + 3.8495e-08 prot_P22580 => H2O + Benzamide in the cytoplasm. Acylamide aminohydrolase (reversible) (No1), encoded by AMD2 [YDR242W].
- 46.4876 prot_pool => prot_P23501 in the cytoplasm. draw_prot_P23501, encoded by YSR3 [YKR053C].
- 35.4456 prot_pool => prot_P23797 in the cytoplasm. draw_prot_P23797, encoded by GPI12 [YMR281W].
- 22.5955 prot_pool => prot_P23968 in the cytoplasm. draw_prot_P23968, encoded by VMA16 [YHR026W].
- 52.7759 prot_pool => prot_P24031 in the cytoplasm. draw_prot_P24031, encoded by PHO3 [YBR092C].
- 62.2064 prot_pool => prot_P25045 in the cytoplasm. draw_prot_P25045, encoded by LCB1 [YMR296C].
- 36.9235 prot_pool => prot_P25332 in the cytoplasm. draw_prot_P25332, encoded by RBK1 [YCR036W].
- 38.7133 prot_pool => prot_P25335 in the cytoplasm. draw_prot_P25335, encoded by DAL2 [YIR029W].
- 56.7842 prot_pool => prot_P25345 in the cytoplasm. draw_prot_P25345, encoded by SLM5 [YCR024C].
- 40.0016 prot_pool => prot_P25358 in the cytoplasm. draw_prot_P25358, encoded by ELO2 [YCR034W].
- 12.38 prot_pool => prot_P25373 in the cytoplasm. draw_prot_P25373, encoded by GRX1 [YCL035C].
- 54.4666 prot_pool => prot_P25374 in the cytoplasm. draw_prot_P25374, encoded by NFS1 [YCL017C].
- 39.3481 prot_pool => prot_P25377 in the cytoplasm. draw_prot_P25377, encoded by ADH7 [YCR105W].
- 39.3009 prot_pool => prot_P25379 in the cytoplasm. draw_prot_P25379, encoded by CHA1 [YCL064C].
- 16.3505 prot_pool => prot_P25515 in the cytoplasm. draw_prot_P25515, encoded by VMA3 [YEL027W].
- 29.6731 prot_pool => prot_P25576 in the cytoplasm. draw_prot_P25576, encoded by POF1 [YCL047C].
- 59.3696 prot_pool => prot_P25578 in the cytoplasm. draw_prot_P25578, encoded by PGS1 [YCL004W].
- 47.9228 prot_pool => prot_P25580 in the cytoplasm. draw_prot_P25580, encoded by PBN1 [YCL052C].
- 40.9108 prot_pool => prot_P25612 in the cytoplasm. draw_prot_P25612, encoded by AAD3 [YCR107W].
- pmet_r_4175 + 2.3304e-08 prot_P25612 => H+ + NADH + 3-chlorobenzaldehyde in the cytoplasm. Putative aryl-alcohol dehydrogenase AAD3 (EC 1.1.1.-) (No1), encoded by AAD3 [YCR107W].
- H+ + NADH + 3-chlorobenzaldehyde => pmet_r_4175_REV in the cytoplasm. Putative aryl-alcohol dehydrogenase AAD3 (EC 1.1.1.-) (reversible) (arm), encoded by AAD3 [YCR107W] or AAD4 [YDL243C] or AAD10 [YJR155W] or AAD14 [YNL331C] or AAD15 [YOL165C] or YPL088W.
- 1.5347e-05 prot_P25612 + pmet_r_4175_REV => NAD + 3-chlorobenzyl alcohol in the cytoplasm. Putative aryl-alcohol dehydrogenase AAD3 (EC 1.1.1.-) (reversible) (No1), encoded by AAD3 [YCR107W].
- NAD + 3-chlorobenzyl alcohol => pmet_r_4175 in the cytoplasm. Putative aryl-alcohol dehydrogenase AAD3 (EC 1.1.1.-) (arm), encoded by AAD3 [YCR107W] or AAD4 [YDL243C] or AAD10 [YJR155W] or AAD14 [YNL331C] or AAD15 [YOL165C] or YPL088W.
- pmet_r_4175 + 2.3304e-08 prot_Q07747 => H+ + NADH + 3-chlorobenzaldehyde in the cytoplasm. Putative aryl-alcohol dehydrogenase AAD3 (EC 1.1.1.-) (No2), encoded by AAD4 [YDL243C].
- pmet_r_4175 + 2.3304e-08 prot_P47182 => H+ + NADH + 3-chlorobenzaldehyde in the cytoplasm. Putative aryl-alcohol dehydrogenase AAD3 (EC 1.1.1.-) (No3), encoded by AAD10 [YJR155W].
- pmet_r_4175 + 2.3304e-08 prot_P42884 => H+ + NADH + 3-chlorobenzaldehyde in the cytoplasm. Putative aryl-alcohol dehydrogenase AAD3 (EC 1.1.1.-) (No4), encoded by AAD14 [YNL331C].
- pmet_r_4175 + 2.3304e-08 prot_Q08361 => H+ + NADH + 3-chlorobenzaldehyde in the cytoplasm. Putative aryl-alcohol dehydrogenase AAD3 (EC 1.1.1.-) (No5), encoded by AAD15 [YOL165C].
- pmet_r_4175 + 2.3304e-08 prot_Q02895 => H+ + NADH + 3-chlorobenzaldehyde in the cytoplasm. Putative aryl-alcohol dehydrogenase AAD3 (EC 1.1.1.-) (No6), encoded by YPL088W.
- 1.5347e-05 prot_Q07747 + pmet_r_4175_REV => NAD + 3-chlorobenzyl alcohol in the cytoplasm. Putative aryl-alcohol dehydrogenase AAD3 (EC 1.1.1.-) (reversible) (No2), encoded by AAD4 [YDL243C].
- 1.5347e-05 prot_P47182 + pmet_r_4175_REV => NAD + 3-chlorobenzyl alcohol in the cytoplasm. Putative aryl-alcohol dehydrogenase AAD3 (EC 1.1.1.-) (reversible) (No3), encoded by AAD10 [YJR155W].
- 1.5347e-05 prot_P42884 + pmet_r_4175_REV => NAD + 3-chlorobenzyl alcohol in the cytoplasm. Putative aryl-alcohol dehydrogenase AAD3 (EC 1.1.1.-) (reversible) (No4), encoded by AAD14 [YNL331C].
- 1.5347e-05 prot_Q08361 + pmet_r_4175_REV => NAD + 3-chlorobenzyl alcohol in the cytoplasm. Putative aryl-alcohol dehydrogenase AAD3 (EC 1.1.1.-) (reversible) (No5), encoded by AAD15 [YOL165C].
- 1.5347e-05 prot_Q02895 + pmet_r_4175_REV => NAD + 3-chlorobenzyl alcohol in the cytoplasm. Putative aryl-alcohol dehydrogenase AAD3 (EC 1.1.1.-) (reversible) (No6), encoded by YPL088W.
- 2.3304e-08 prot_P25612 + pmet_r_4176 => H+ + NADH + 3-hydroxybenzaldehyde in the cytoplasm. Putative aryl-alcohol dehydrogenase AAD3 (EC 1.1.1.-) (No1), encoded by AAD3 [YCR107W].
- H+ + NADH + 3-hydroxybenzaldehyde => pmet_r_4176_REV in the cytoplasm. Putative aryl-alcohol dehydrogenase AAD3 (EC 1.1.1.-) (reversible) (arm), encoded by AAD3 [YCR107W] or AAD4 [YDL243C] or AAD10 [YJR155W] or AAD14 [YNL331C] or AAD15 [YOL165C] or YPL088W.
- 1.5347e-05 prot_P25612 + pmet_r_4176_REV => NAD + 3-hydroxybenzyl alcohol in the cytoplasm. Putative aryl-alcohol dehydrogenase AAD3 (EC 1.1.1.-) (reversible) (No1), encoded by AAD3 [YCR107W].
- NAD + 3-hydroxybenzyl alcohol => pmet_r_4176 in the cytoplasm. Putative aryl-alcohol dehydrogenase AAD3 (EC 1.1.1.-) (arm), encoded by AAD3 [YCR107W] or AAD4 [YDL243C] or AAD10 [YJR155W] or AAD14 [YNL331C] or AAD15 [YOL165C] or YPL088W.
- 2.3304e-08 prot_Q07747 + pmet_r_4176 => H+ + NADH + 3-hydroxybenzaldehyde in the cytoplasm. Putative aryl-alcohol dehydrogenase AAD3 (EC 1.1.1.-) (No2), encoded by AAD4 [YDL243C].
- 2.3304e-08 prot_P47182 + pmet_r_4176 => H+ + NADH + 3-hydroxybenzaldehyde in the cytoplasm. Putative aryl-alcohol dehydrogenase AAD3 (EC 1.1.1.-) (No3), encoded by AAD10 [YJR155W].
- 2.3304e-08 prot_P42884 + pmet_r_4176 => H+ + NADH + 3-hydroxybenzaldehyde in the cytoplasm. Putative aryl-alcohol dehydrogenase AAD3 (EC 1.1.1.-) (No4), encoded by AAD14 [YNL331C].
- 2.3304e-08 prot_Q08361 + pmet_r_4176 => H+ + NADH + 3-hydroxybenzaldehyde in the cytoplasm. Putative aryl-alcohol dehydrogenase AAD3 (EC 1.1.1.-) (No5), encoded by AAD15 [YOL165C].
- 2.3304e-08 prot_Q02895 + pmet_r_4176 => H+ + NADH + 3-hydroxybenzaldehyde in the cytoplasm. Putative aryl-alcohol dehydrogenase AAD3 (EC 1.1.1.-) (No6), encoded by YPL088W.
- 1.5347e-05 prot_Q07747 + pmet_r_4176_REV => NAD + 3-hydroxybenzyl alcohol in the cytoplasm. Putative aryl-alcohol dehydrogenase AAD3 (EC 1.1.1.-) (reversible) (No2), encoded by AAD4 [YDL243C].
- 1.5347e-05 prot_P47182 + pmet_r_4176_REV => NAD + 3-hydroxybenzyl alcohol in the cytoplasm. Putative aryl-alcohol dehydrogenase AAD3 (EC 1.1.1.-) (reversible) (No3), encoded by AAD10 [YJR155W].
- 1.5347e-05 prot_P42884 + pmet_r_4176_REV => NAD + 3-hydroxybenzyl alcohol in the cytoplasm. Putative aryl-alcohol dehydrogenase AAD3 (EC 1.1.1.-) (reversible) (No4), encoded by AAD14 [YNL331C].
- 1.5347e-05 prot_Q08361 + pmet_r_4176_REV => NAD + 3-hydroxybenzyl alcohol in the cytoplasm. Putative aryl-alcohol dehydrogenase AAD3 (EC 1.1.1.-) (reversible) (No5), encoded by AAD15 [YOL165C].
- 1.5347e-05 prot_Q02895 + pmet_r_4176_REV => NAD + 3-hydroxybenzyl alcohol in the cytoplasm. Putative aryl-alcohol dehydrogenase AAD3 (EC 1.1.1.-) (reversible) (No6), encoded by YPL088W.
- 2.3304e-08 prot_P25612 + pmet_r_4177 => H+ + NADH + 3-methylbenzaldehyde in the cytoplasm. Putative aryl-alcohol dehydrogenase AAD3 (EC 1.1.1.-) (No1), encoded by AAD3 [YCR107W].
- H+ + NADH + 3-methylbenzaldehyde => pmet_r_4177_REV in the cytoplasm. Putative aryl-alcohol dehydrogenase AAD3 (EC 1.1.1.-) (reversible) (arm), encoded by AAD3 [YCR107W] or AAD4 [YDL243C] or AAD10 [YJR155W] or AAD14 [YNL331C] or AAD15 [YOL165C] or YPL088W.
- 1.5347e-05 prot_P25612 + pmet_r_4177_REV => NAD + 3-methylbenzyl alcohol in the cytoplasm. Putative aryl-alcohol dehydrogenase AAD3 (EC 1.1.1.-) (reversible) (No1), encoded by AAD3 [YCR107W].
- NAD + 3-methylbenzyl alcohol => pmet_r_4177 in the cytoplasm. Putative aryl-alcohol dehydrogenase AAD3 (EC 1.1.1.-) (arm), encoded by AAD3 [YCR107W] or AAD4 [YDL243C] or AAD10 [YJR155W] or AAD14 [YNL331C] or AAD15 [YOL165C] or YPL088W.
- 2.3304e-08 prot_Q07747 + pmet_r_4177 => H+ + NADH + 3-methylbenzaldehyde in the cytoplasm. Putative aryl-alcohol dehydrogenase AAD3 (EC 1.1.1.-) (No2), encoded by AAD4 [YDL243C].
- 2.3304e-08 prot_P47182 + pmet_r_4177 => H+ + NADH + 3-methylbenzaldehyde in the cytoplasm. Putative aryl-alcohol dehydrogenase AAD3 (EC 1.1.1.-) (No3), encoded by AAD10 [YJR155W].
- 2.3304e-08 prot_P42884 + pmet_r_4177 => H+ + NADH + 3-methylbenzaldehyde in the cytoplasm. Putative aryl-alcohol dehydrogenase AAD3 (EC 1.1.1.-) (No4), encoded by AAD14 [YNL331C].
- 2.3304e-08 prot_Q08361 + pmet_r_4177 => H+ + NADH + 3-methylbenzaldehyde in the cytoplasm. Putative aryl-alcohol dehydrogenase AAD3 (EC 1.1.1.-) (No5), encoded by AAD15 [YOL165C].
- 2.3304e-08 prot_Q02895 + pmet_r_4177 => H+ + NADH + 3-methylbenzaldehyde in the cytoplasm. Putative aryl-alcohol dehydrogenase AAD3 (EC 1.1.1.-) (No6), encoded by YPL088W.
- 1.5347e-05 prot_Q07747 + pmet_r_4177_REV => NAD + 3-methylbenzyl alcohol in the cytoplasm. Putative aryl-alcohol dehydrogenase AAD3 (EC 1.1.1.-) (reversible) (No2), encoded by AAD4 [YDL243C].
- 1.5347e-05 prot_P47182 + pmet_r_4177_REV => NAD + 3-methylbenzyl alcohol in the cytoplasm. Putative aryl-alcohol dehydrogenase AAD3 (EC 1.1.1.-) (reversible) (No3), encoded by AAD10 [YJR155W].
- 1.5347e-05 prot_P42884 + pmet_r_4177_REV => NAD + 3-methylbenzyl alcohol in the cytoplasm. Putative aryl-alcohol dehydrogenase AAD3 (EC 1.1.1.-) (reversible) (No4), encoded by AAD14 [YNL331C].
- 1.5347e-05 prot_Q08361 + pmet_r_4177_REV => NAD + 3-methylbenzyl alcohol in the cytoplasm. Putative aryl-alcohol dehydrogenase AAD3 (EC 1.1.1.-) (reversible) (No5), encoded by AAD15 [YOL165C].
- 1.5347e-05 prot_Q02895 + pmet_r_4177_REV => NAD + 3-methylbenzyl alcohol in the cytoplasm. Putative aryl-alcohol dehydrogenase AAD3 (EC 1.1.1.-) (reversible) (No6), encoded by YPL088W.
- 1.929e-06 prot_P25612 + pmet_r_4178 => H+ + NADH + p-cumic aldehyde in the cytoplasm. Putative aryl-alcohol dehydrogenase AAD3 (EC 1.1.1.-) (No1), encoded by AAD3 [YCR107W].
- H+ + NADH + p-cumic aldehyde => pmet_r_4178_REV in the cytoplasm. Putative aryl-alcohol dehydrogenase AAD3 (EC 1.1.1.-) (reversible) (arm), encoded by AAD3 [YCR107W] or AAD4 [YDL243C] or AAD10 [YJR155W] or AAD14 [YNL331C] or AAD15 [YOL165C] or YPL088W.
- 1.5347e-05 prot_P25612 + pmet_r_4178_REV => NAD + 4-isopropylbenzyl alcohol in the cytoplasm. Putative aryl-alcohol dehydrogenase AAD3 (EC 1.1.1.-) (reversible) (No1), encoded by AAD3 [YCR107W].
- NAD + 4-isopropylbenzyl alcohol => pmet_r_4178 in the cytoplasm. Putative aryl-alcohol dehydrogenase AAD3 (EC 1.1.1.-) (arm), encoded by AAD3 [YCR107W] or AAD4 [YDL243C] or AAD10 [YJR155W] or AAD14 [YNL331C] or AAD15 [YOL165C] or YPL088W.
- 1.929e-06 prot_Q07747 + pmet_r_4178 => H+ + NADH + p-cumic aldehyde in the cytoplasm. Putative aryl-alcohol dehydrogenase AAD3 (EC 1.1.1.-) (No2), encoded by AAD4 [YDL243C].
- 1.929e-06 prot_P47182 + pmet_r_4178 => H+ + NADH + p-cumic aldehyde in the cytoplasm. Putative aryl-alcohol dehydrogenase AAD3 (EC 1.1.1.-) (No3), encoded by AAD10 [YJR155W].
- 1.929e-06 prot_P42884 + pmet_r_4178 => H+ + NADH + p-cumic aldehyde in the cytoplasm. Putative aryl-alcohol dehydrogenase AAD3 (EC 1.1.1.-) (No4), encoded by AAD14 [YNL331C].
- 1.929e-06 prot_Q08361 + pmet_r_4178 => H+ + NADH + p-cumic aldehyde in the cytoplasm. Putative aryl-alcohol dehydrogenase AAD3 (EC 1.1.1.-) (No5), encoded by AAD15 [YOL165C].
- 1.929e-06 prot_Q02895 + pmet_r_4178 => H+ + NADH + p-cumic aldehyde in the cytoplasm. Putative aryl-alcohol dehydrogenase AAD3 (EC 1.1.1.-) (No6), encoded by YPL088W.
- 1.5347e-05 prot_Q07747 + pmet_r_4178_REV => NAD + 4-isopropylbenzyl alcohol in the cytoplasm. Putative aryl-alcohol dehydrogenase AAD3 (EC 1.1.1.-) (reversible) (No2), encoded by AAD4 [YDL243C].
- 1.5347e-05 prot_P47182 + pmet_r_4178_REV => NAD + 4-isopropylbenzyl alcohol in the cytoplasm. Putative aryl-alcohol dehydrogenase AAD3 (EC 1.1.1.-) (reversible) (No3), encoded by AAD10 [YJR155W].
- 1.5347e-05 prot_P42884 + pmet_r_4178_REV => NAD + 4-isopropylbenzyl alcohol in the cytoplasm. Putative aryl-alcohol dehydrogenase AAD3 (EC 1.1.1.-) (reversible) (No4), encoded by AAD14 [YNL331C].
- 1.5347e-05 prot_Q08361 + pmet_r_4178_REV => NAD + 4-isopropylbenzyl alcohol in the cytoplasm. Putative aryl-alcohol dehydrogenase AAD3 (EC 1.1.1.-) (reversible) (No5), encoded by AAD15 [YOL165C].
- 1.5347e-05 prot_Q02895 + pmet_r_4178_REV => NAD + 4-isopropylbenzyl alcohol in the cytoplasm. Putative aryl-alcohol dehydrogenase AAD3 (EC 1.1.1.-) (reversible) (No6), encoded by YPL088W.
- 2.3304e-08 prot_P25612 + pmet_r_4179 => H+ + NADH + 4-methylbenzaldehyde in the cytoplasm. Putative aryl-alcohol dehydrogenase AAD3 (EC 1.1.1.-) (No1), encoded by AAD3 [YCR107W].
- H+ + NADH + 4-methylbenzaldehyde => pmet_r_4179_REV in the cytoplasm. Putative aryl-alcohol dehydrogenase AAD3 (EC 1.1.1.-) (reversible) (arm), encoded by AAD3 [YCR107W] or AAD4 [YDL243C] or AAD10 [YJR155W] or AAD14 [YNL331C] or AAD15 [YOL165C] or YPL088W.
- 1.5347e-05 prot_P25612 + pmet_r_4179_REV => NAD + 4-methylbenzyl alcohol in the cytoplasm. Putative aryl-alcohol dehydrogenase AAD3 (EC 1.1.1.-) (reversible) (No1), encoded by AAD3 [YCR107W].
- NAD + 4-methylbenzyl alcohol => pmet_r_4179 in the cytoplasm. Putative aryl-alcohol dehydrogenase AAD3 (EC 1.1.1.-) (arm), encoded by AAD3 [YCR107W] or AAD4 [YDL243C] or AAD10 [YJR155W] or AAD14 [YNL331C] or AAD15 [YOL165C] or YPL088W.
- 2.3304e-08 prot_Q07747 + pmet_r_4179 => H+ + NADH + 4-methylbenzaldehyde in the cytoplasm. Putative aryl-alcohol dehydrogenase AAD3 (EC 1.1.1.-) (No2), encoded by AAD4 [YDL243C].
- 2.3304e-08 prot_P47182 + pmet_r_4179 => H+ + NADH + 4-methylbenzaldehyde in the cytoplasm. Putative aryl-alcohol dehydrogenase AAD3 (EC 1.1.1.-) (No3), encoded by AAD10 [YJR155W].
- 2.3304e-08 prot_P42884 + pmet_r_4179 => H+ + NADH + 4-methylbenzaldehyde in the cytoplasm. Putative aryl-alcohol dehydrogenase AAD3 (EC 1.1.1.-) (No4), encoded by AAD14 [YNL331C].
- 2.3304e-08 prot_Q08361 + pmet_r_4179 => H+ + NADH + 4-methylbenzaldehyde in the cytoplasm. Putative aryl-alcohol dehydrogenase AAD3 (EC 1.1.1.-) (No5), encoded by AAD15 [YOL165C].
- 2.3304e-08 prot_Q02895 + pmet_r_4179 => H+ + NADH + 4-methylbenzaldehyde in the cytoplasm. Putative aryl-alcohol dehydrogenase AAD3 (EC 1.1.1.-) (No6), encoded by YPL088W.
- 1.5347e-05 prot_Q07747 + pmet_r_4179_REV => NAD + 4-methylbenzyl alcohol in the cytoplasm. Putative aryl-alcohol dehydrogenase AAD3 (EC 1.1.1.-) (reversible) (No2), encoded by AAD4 [YDL243C].
- 1.5347e-05 prot_P47182 + pmet_r_4179_REV => NAD + 4-methylbenzyl alcohol in the cytoplasm. Putative aryl-alcohol dehydrogenase AAD3 (EC 1.1.1.-) (reversible) (No3), encoded by AAD10 [YJR155W].
- 1.5347e-05 prot_P42884 + pmet_r_4179_REV => NAD + 4-methylbenzyl alcohol in the cytoplasm. Putative aryl-alcohol dehydrogenase AAD3 (EC 1.1.1.-) (reversible) (No4), encoded by AAD14 [YNL331C].
- 1.5347e-05 prot_Q08361 + pmet_r_4179_REV => NAD + 4-methylbenzyl alcohol in the cytoplasm. Putative aryl-alcohol dehydrogenase AAD3 (EC 1.1.1.-) (reversible) (No5), encoded by AAD15 [YOL165C].
- 1.5347e-05 prot_Q02895 + pmet_r_4179_REV => NAD + 4-methylbenzyl alcohol in the cytoplasm. Putative aryl-alcohol dehydrogenase AAD3 (EC 1.1.1.-) (reversible) (No6), encoded by YPL088W.
- 3.0967e-06 prot_P25612 + pmet_r_4180 => H+ + NADH + benzaldehyde in the cytoplasm. Benzyl alcohol:NAD+ oxidoreductase (No1), encoded by AAD3 [YCR107W].
- H+ + NADH + benzaldehyde => pmet_r_4180_REV in the cytoplasm. Benzyl alcohol:NAD+ oxidoreductase (reversible) (arm), encoded by AAD3 [YCR107W] or AAD4 [YDL243C] or AAD10 [YJR155W] or AAD14 [YNL331C] or AAD15 [YOL165C] or YPL088W.
- 5.1062e-06 prot_P25612 + pmet_r_4180_REV => NAD + benzyl alcohol in the cytoplasm. Benzyl alcohol:NAD+ oxidoreductase (reversible) (No1), encoded by AAD3 [YCR107W].
- NAD + benzyl alcohol => pmet_r_4180 in the cytoplasm. Benzyl alcohol:NAD+ oxidoreductase (arm), encoded by AAD3 [YCR107W] or AAD4 [YDL243C] or AAD10 [YJR155W] or AAD14 [YNL331C] or AAD15 [YOL165C] or YPL088W.
- 3.0967e-06 prot_Q07747 + pmet_r_4180 => H+ + NADH + benzaldehyde in the cytoplasm. Benzyl alcohol:NAD+ oxidoreductase (No2), encoded by AAD4 [YDL243C].
- 3.0967e-06 prot_P47182 + pmet_r_4180 => H+ + NADH + benzaldehyde in the cytoplasm. Benzyl alcohol:NAD+ oxidoreductase (No3), encoded by AAD10 [YJR155W].
- 3.0967e-06 prot_P42884 + pmet_r_4180 => H+ + NADH + benzaldehyde in the cytoplasm. Benzyl alcohol:NAD+ oxidoreductase (No4), encoded by AAD14 [YNL331C].
- 3.0967e-06 prot_Q08361 + pmet_r_4180 => H+ + NADH + benzaldehyde in the cytoplasm. Benzyl alcohol:NAD+ oxidoreductase (No5), encoded by AAD15 [YOL165C].
- 3.0967e-06 prot_Q02895 + pmet_r_4180 => H+ + NADH + benzaldehyde in the cytoplasm. Benzyl alcohol:NAD+ oxidoreductase (No6), encoded by YPL088W.
- 5.1062e-06 prot_Q07747 + pmet_r_4180_REV => NAD + benzyl alcohol in the cytoplasm. Benzyl alcohol:NAD+ oxidoreductase (reversible) (No2), encoded by AAD4 [YDL243C].
- 5.1062e-06 prot_P47182 + pmet_r_4180_REV => NAD + benzyl alcohol in the cytoplasm. Benzyl alcohol:NAD+ oxidoreductase (reversible) (No3), encoded by AAD10 [YJR155W].
- 5.1062e-06 prot_P42884 + pmet_r_4180_REV => NAD + benzyl alcohol in the cytoplasm. Benzyl alcohol:NAD+ oxidoreductase (reversible) (No4), encoded by AAD14 [YNL331C].
- 5.1062e-06 prot_Q08361 + pmet_r_4180_REV => NAD + benzyl alcohol in the cytoplasm. Benzyl alcohol:NAD+ oxidoreductase (reversible) (No5), encoded by AAD15 [YOL165C].
- 5.1062e-06 prot_Q02895 + pmet_r_4180_REV => NAD + benzyl alcohol in the cytoplasm. Benzyl alcohol:NAD+ oxidoreductase (reversible) (No6), encoded by YPL088W.
- 71.6121 prot_pool => prot_P25628 in the cytoplasm. draw_prot_P25628, encoded by ARE1 [YCR048W].
- 58.4344 prot_pool => prot_P25641 in the cytoplasm. draw_prot_P25641, encoded by ATG15 [YCR068W].
- 25.1937 prot_pool => prot_P26364 in the cytoplasm. draw_prot_P26364, encoded by ADK2 [YER170W].
- 50.8354 prot_pool => prot_P26725 in the cytoplasm. draw_prot_P26725, encoded by YUR1 [YJL139C].
- 56.2957 prot_pool => prot_P27515 in the cytoplasm. draw_prot_P27515, encoded by URK1 [YNR012W].
- 36.3305 prot_pool => prot_P27680 in the cytoplasm. draw_prot_P27680, encoded by COQ3 [YOL096C].
- 56.741 prot_pool => prot_P27697 in the cytoplasm. draw_prot_P27697, encoded by COQ8 [YGL119W].
- 51.386 prot_pool => prot_P27809 in the cytoplasm. draw_prot_P27809, encoded by KRE2 [YDR483W].
- 35.5721 prot_pool => prot_P28239 in the cytoplasm. draw_prot_P28239, encoded by PPA2 [YMR267W].
- 48.9915 prot_pool => prot_P28496 in the cytoplasm. draw_prot_P28496, encoded by LAC1 [YKL008C].
- 36.6743 prot_pool => prot_P28789 in the cytoplasm. draw_prot_P28789, encoded by HEM3 [YDL205C].
- 56.2877 prot_pool => prot_P28817 in the cytoplasm. draw_prot_P28817, encoded by EHD3 [YDR036C].
- H2O [mitochondrion] + 3-hydroxy-2-methylpropanoyl-CoA [mitochondrion] + 1.0443e-06 prot_P28817 [cytoplasm] => CoA [mitochondrion] + H+ [mitochondrion] + 3-hydroxy-2-methylpropanoate [mitochondrion]. 3-Hydroxy-2-methylpropanoyl-CoA hydrolase (No1), encoded by EHD3 [YDR036C].
- CoA [mitochondrion] + H+ [mitochondrion] + 3-hydroxy-2-methylpropanoate [mitochondrion] + 1.0443e-06 prot_P28817 [cytoplasm] => H2O [mitochondrion] + 3-hydroxy-2-methylpropanoyl-CoA [mitochondrion]. 3-Hydroxy-2-methylpropanoyl-CoA hydrolase (reversible) (No1), encoded by EHD3 [YDR036C].
- 131.6 prot_pool => prot_P29465 in the cytoplasm. draw_prot_P29465, encoded by CHS3 [YBR023C].
- 37.5074 prot_pool => prot_P29703 in the cytoplasm. draw_prot_P29703, encoded by RAM2 [YKL019W].
- 24.8103 prot_pool => prot_P30402 in the cytoplasm. draw_prot_P30402, encoded by URA10 [YMR271C].
- 72.565 prot_pool => prot_P30777 in the cytoplasm. draw_prot_P30777, encoded by GPI10 [YGL142C].
- 50.8882 prot_pool => prot_P31115 in the cytoplasm. draw_prot_P31115, encoded by DEG1 [YFL001W].
- 55.1551 prot_pool => prot_P31755 in the cytoplasm. draw_prot_P31755, encoded by OCH1 [YGL038C].
- 66.1276 prot_pool => prot_P32048 in the cytoplasm. draw_prot_P32048, encoded by MSK1 [YNL073W].
- 29.7468 prot_pool => prot_P32178 in the cytoplasm. draw_prot_P32178, encoded by ARO7 [YPR060C].
- 79.8236 prot_pool => prot_P32190 in the cytoplasm. draw_prot_P32190, encoded by GUT1 [YHL032C].
- 34.9906 prot_pool => prot_P32318 in the cytoplasm. draw_prot_P32318, encoded by THI4 [YGR144W].
- 130.166 prot_pool => prot_P32327 in the cytoplasm. draw_prot_P32327, encoded by PYC2 [YBR218C].
- 41.3487 prot_pool => prot_P32347 in the cytoplasm. draw_prot_P32347, encoded by HEM12 [YDR047W].
- 51.2417 prot_pool => prot_P32363 in the cytoplasm. draw_prot_P32363, encoded by SPT14 [YPL175W].
- 50.1258 prot_pool => prot_P32375 in the cytoplasm. draw_prot_P32375, encoded by DAL1 [YIR027C].
- 41.0012 prot_pool => prot_P32378 in the cytoplasm. draw_prot_P32378, encoded by COQ2 [YNR041C].
- 100.546 prot_pool => prot_P32383 in the cytoplasm. draw_prot_P32383, encoded by PLC1 [YPL268W].
- 41.8838 prot_pool => prot_P32451 in the cytoplasm. draw_prot_P32451, encoded by BIO2 [YGR286C].
- 38.2248 prot_pool => prot_P32452 in the cytoplasm. draw_prot_P32452, encoded by PHA2 [YNL316C].
- 21.7264 prot_pool => prot_P32459 in the cytoplasm. draw_prot_P32459, encoded by DAL3 [YIR032C].
- 50.6149 prot_pool => prot_P32462 in the cytoplasm. draw_prot_P32462, encoded by ERG24 [YNL280C].
- 13.9426 prot_pool => prot_P32463 in the cytoplasm. draw_prot_P32463, encoded by ACP1 [YKL192C].
- 201.83 prot_pool => prot_P32528 in the cytoplasm. draw_prot_P32528, encoded by DUR12 [YBR208C].
- 95.03 prot_pool => prot_P32567 in the cytoplasm. draw_prot_P32567, encoded by PAH1 [YMR165C].
- 46.5381 prot_pool => prot_P32579 in the cytoplasm. draw_prot_P32579, encoded by SUA5 [YGL169W].
- 27.8873 prot_pool => prot_P32584 in the cytoplasm. draw_prot_P32584, encoded by STE14 [YDR410C].
- 51.8088 prot_pool => prot_P32603 in the cytoplasm. draw_prot_P32603, encoded by SPR1 [YOR190W].
- 29.1937 prot_pool => prot_P32610 in the cytoplasm. draw_prot_P32610, encoded by VMA8 [YEL051W].
- 55.873 prot_pool => prot_P32622 in the cytoplasm. draw_prot_P32622, encoded by YEF1 [YEL041W].
- 25.1871 prot_pool => prot_P32626 in the cytoplasm. draw_prot_P32626, encoded by UTR4 [YEL038W].
- 27.4926 prot_pool => prot_P32642 in the cytoplasm. draw_prot_P32642, encoded by GRX4 [YER174C].
- 26.2932 prot_pool => prot_P32656 in the cytoplasm. draw_prot_P32656, encoded by GCG1 [YER163C].
- 85.6934 prot_pool => prot_P32784 in the cytoplasm. draw_prot_P32784, encoded by SCT1 [YBL011W].
- 44.6165 prot_pool => prot_P32785 in the cytoplasm. draw_prot_P32785, encoded by FMT1 [YBL013W].
- 78.8529 prot_pool => prot_P32791 in the cytoplasm. draw_prot_P32791, encoded by FRE1 [YLR214W].
- 17.0373 prot_pool => prot_P32842 in the cytoplasm. draw_prot_P32842, encoded by VMA11 [YPL234C].
- 259.161 prot_pool => prot_P32874 in the cytoplasm. draw_prot_P32874, encoded by HFA1 [YMR207C].
- 4.5005 prot_pool => prot_P32903 in the cytoplasm. draw_prot_P32903, encoded by PMP1 [YCR024C-A].
- 63.0566 prot_pool => prot_P32906 in the cytoplasm. draw_prot_P32906, encoded by MNS1 [YJR131W].
- 44.8076 prot_pool => prot_P33300 in the cytoplasm. draw_prot_P33300, encoded by SUR1 [YPL057C].
- 27.1159 prot_pool => prot_P33312 in the cytoplasm. draw_prot_P33312, encoded by RIB7 [YBR153W].
- 33.8865 prot_pool => prot_P33333 in the cytoplasm. draw_prot_P33333, encoded by SLC1 [YDL052C].
- 36.8624 prot_pool => prot_P33412 in the cytoplasm. draw_prot_P33412, encoded by ECT1 [YGR007W].
- 50.6507 prot_pool => prot_P33550 in the cytoplasm. draw_prot_P33550, encoded by KTR2 [YKR061W].
- 26.7331 prot_pool => prot_P33751 in the cytoplasm. draw_prot_P33751, encoded by PAD1 [YDR538W].
- 3-hexaprenyl-4-hydroxy-5-methoxybenzoic acid [mitochondrion] + H+ [mitochondrion] + 0.0001292 prot_P33751 [cytoplasm] + 0.0001292 prot_Q03034 [cytoplasm] => 2-hexaprenyl-6-methoxyphenol [mitochondrion] + CO2 [mitochondrion]. 3-hexaprenyl-4-hydroxy-5-methoxybenzoate decarboxylase (No1), encoded by PAD1 [YDR538W] and FDC1 [YDR539W].
- 61.8682 prot_pool => prot_P33893 in the cytoplasm. draw_prot_P33893, encoded by PET112 [YBL080C].
- ATP [mitochondrion] + H2O [mitochondrion] + L-glutamyl-tRNA(Gln) [mitochondrion] + L-glutamine [mitochondrion] + 4.3403e-05 prot_P33893 [cytoplasm] => ADP [mitochondrion] + 2 H+ [mitochondrion] + L-glutamate [mitochondrion] + phosphate [mitochondrion] + Gln-tRNA(Gln) [mitochondrion]. Glutamyl-tRNA(Gln) amidotransferase subunit B, mitochondrial (Glu-AdT subunit B) (EC 6.3.5.-) (Cytochrome c oxidase assembly factor PET112) (No1), encoded by PET112 [YBL080C].
- 62.9785 prot_pool => prot_P34163 in the cytoplasm. draw_prot_P34163, encoded by TGL1 [YKL140W].
- 257.417 prot_pool => prot_P34756 in the cytoplasm. draw_prot_P34756, encoded by FAB1 [YFR019W].
- 32.6933 prot_pool => prot_P35196 in the cytoplasm. draw_prot_P35196, encoded by RER2 [YBR002C].
- 45.4417 prot_pool => prot_P35206 in the cytoplasm. draw_prot_P35206, encoded by CSG2 [YBR036C].
- 38.1651 prot_pool => prot_P35497 in the cytoplasm. draw_prot_P35497, encoded by SOR1 [YJR159W].
- 31.1837 prot_pool => prot_P35731 in the cytoplasm. draw_prot_P35731, encoded by OAR1 [YKL055C].
- 52.7571 prot_pool => prot_P35842 in the cytoplasm. draw_prot_P35842, encoded by PHO11 [YAR071W].
- 48.143 prot_pool => prot_P36001 in the cytoplasm. draw_prot_P36001, encoded by RMA1 [YKL132C].
- 34.8987 prot_pool => prot_P36007 in the cytoplasm. draw_prot_P36007, encoded by SRY1 [YKL218C].
- 19.4842 prot_pool => prot_P36014 in the cytoplasm. draw_prot_P36014, encoded by GPX1 [YKL026C].
- 62.4776 prot_pool => prot_P36024 in the cytoplasm. draw_prot_P36024, encoded by SIS2 [YKR072C].
- 80.0712 prot_pool => prot_P36033 in the cytoplasm. draw_prot_P36033, encoded by FRE2 [YKL220C].
- 65.2375 prot_pool => prot_P36076 in the cytoplasm. draw_prot_P36076, encoded by CAB3 [YKL088W].
- 19.734 prot_pool => prot_P36088 in the cytoplasm. draw_prot_P36088, encoded by YKL069W.
- 45.1929 prot_pool => prot_P36107 in the cytoplasm. draw_prot_P36107, encoded by AUR1 [YKL004W].
- ceramide-1 (C24) [Golgi] + 1-phosphatidyl-1D-myo-inositol (1-16:0, 2-16:1) [Golgi membrane] + 2.8144e-07 prot_P36107 [cytoplasm] + 2.8144e-07 prot_Q06346 [cytoplasm] => inositol-P-ceramide A (C24) [Golgi] + diglyceride (1-16:0, 2-16:1) [Golgi membrane]. IPC synthase (PI (1-16:0, 2-16:1) ceramide-1 (C24)) (No1), encoded by KEI1 [YDR367W] and AUR1 [YKL004W].
- inositol-P-ceramide A (C24) [Golgi] => 0.894264 inositol-P-ceramide backbone [Golgi] + 0.284483 C18:0 chain [cytoplasm] + 0.368644 C24:0 chain [cytoplasm]. inositol-P-ceramide A (C24) [Golgi] SLIME rxn, no gene assigned.
- inositol-P-ceramide backbone [Golgi] => inositol-P-ceramide backbone [cytoplasm]. inositol-P-ceramide transport, no gene assigned.
- inositol-P-ceramide A (C24) [Golgi] => inositol-P-ceramide A (C24) [endoplasmic reticulum]. IPC transport, no gene assigned.
- inositol-P-ceramide A (C24) [endoplasmic reticulum] => inositol-P-ceramide A (C24) [Golgi]. IPC transport (reversible), no gene assigned.
- ceramide-1 (C24) [Golgi] + 1-phosphatidyl-1D-myo-inositol (1-16:1, 2-16:1) [Golgi membrane] + 2.8144e-07 prot_P36107 [cytoplasm] + 2.8144e-07 prot_Q06346 [cytoplasm] => inositol-P-ceramide A (C24) [Golgi] + diglyceride (1-16:1, 2-16:1) [Golgi membrane]. IPC synthase (PI (1-16:1, 2-16:1) ceramide-1 (C24)) (No1), encoded by KEI1 [YDR367W] and AUR1 [YKL004W].
- ceramide-1 (C24) [Golgi] + 1-phosphatidyl-1D-myo-inositol (1-18:0, 2-16:1) [Golgi membrane] + 2.8144e-07 prot_P36107 [cytoplasm] + 2.8144e-07 prot_Q06346 [cytoplasm] => inositol-P-ceramide A (C24) [Golgi] + diglyceride (1-18:0, 2-16:1) [Golgi membrane]. IPC synthase (PI (1-18:0, 2-16:1) ceramide-1 (C24)) (No1), encoded by KEI1 [YDR367W] and AUR1 [YKL004W].
- ceramide-1 (C24) [Golgi] + 1-phosphatidyl-1D-myo-inositol (1-18:1, 2-16:1) [Golgi membrane] + 2.8144e-07 prot_P36107 [cytoplasm] + 2.8144e-07 prot_Q06346 [cytoplasm] => inositol-P-ceramide A (C24) [Golgi] + diglyceride (1-18:1, 2-16:1) [Golgi membrane]. IPC synthase (PI (1-18:1, 2-16:1) ceramide-1 (C24)) (No1), encoded by KEI1 [YDR367W] and AUR1 [YKL004W].
- ceramide-1 (C24) [Golgi] + 1-phosphatidyl-1D-myo-inositol (1-16:0, 2-18:1) [Golgi membrane] + 2.8144e-07 prot_P36107 [cytoplasm] + 2.8144e-07 prot_Q06346 [cytoplasm] => inositol-P-ceramide A (C24) [Golgi] + diglyceride (1-16:0, 2-18:1) [Golgi membrane]. IPC synthase (PI (1-16:0, 2-18:1) ceramide-1 (C24)) (No1), encoded by KEI1 [YDR367W] and AUR1 [YKL004W].
- ceramide-1 (C24) [Golgi] + 1-phosphatidyl-1D-myo-inositol (1-16:1, 2-18:1) [Golgi membrane] + 2.8144e-07 prot_P36107 [cytoplasm] + 2.8144e-07 prot_Q06346 [cytoplasm] => inositol-P-ceramide A (C24) [Golgi] + diglyceride (1-16:1, 2-18:1) [Golgi membrane]. IPC synthase (PI (1-16:1, 2-18:1) ceramide-1 (C24)) (No1), encoded by KEI1 [YDR367W] and AUR1 [YKL004W].
- ceramide-1 (C24) [Golgi] + 1-phosphatidyl-1D-myo-inositol (1-18:0, 2-18:1) [Golgi membrane] + 2.8144e-07 prot_P36107 [cytoplasm] + 2.8144e-07 prot_Q06346 [cytoplasm] => inositol-P-ceramide A (C24) [Golgi] + diglyceride (1-18:0, 2-18:1) [Golgi membrane]. IPC synthase (PI (1-18:0, 2-18:1) ceramide-1 (C24)) (No1), encoded by KEI1 [YDR367W] and AUR1 [YKL004W].
- ceramide-1 (C24) [Golgi] + 1-phosphatidyl-1D-myo-inositol (1-18:1, 2-18:1) [Golgi membrane] + 2.8144e-07 prot_P36107 [cytoplasm] + 2.8144e-07 prot_Q06346 [cytoplasm] => inositol-P-ceramide A (C24) [Golgi] + diglyceride (1-18:1, 2-18:1) [Golgi membrane]. IPC synthase (PI (1-18:1, 2-18:1) ceramide-1 (C24)) (No1), encoded by KEI1 [YDR367W] and AUR1 [YKL004W].
- ceramide-1 (C26) [Golgi] + 1-phosphatidyl-1D-myo-inositol (1-16:0, 2-16:1) [Golgi membrane] + 2.8144e-07 prot_P36107 [cytoplasm] + 2.8144e-07 prot_Q06346 [cytoplasm] => inositol-P-ceramide A (C26) [Golgi] + diglyceride (1-16:0, 2-16:1) [Golgi membrane]. IPC synthase (PI (1-16:0, 2-16:1) ceramide-1 (C26)) (No1), encoded by KEI1 [YDR367W] and AUR1 [YKL004W].
- inositol-P-ceramide A (C26) [Golgi] => 0.922318 inositol-P-ceramide backbone [Golgi] + 0.284483 C18:0 chain [cytoplasm] + 0.396698 C26:0 chain [cytoplasm]. inositol-P-ceramide A (C26) [Golgi] SLIME rxn, no gene assigned.
- inositol-P-ceramide A (C26) [Golgi] => inositol-P-ceramide A (C26) [endoplasmic reticulum]. IPC transport, no gene assigned.
- inositol-P-ceramide A (C26) [endoplasmic reticulum] => inositol-P-ceramide A (C26) [Golgi]. IPC transport (reversible), no gene assigned.
- ceramide-1 (C26) [Golgi] + 1-phosphatidyl-1D-myo-inositol (1-16:1, 2-16:1) [Golgi membrane] + 2.8144e-07 prot_P36107 [cytoplasm] + 2.8144e-07 prot_Q06346 [cytoplasm] => inositol-P-ceramide A (C26) [Golgi] + diglyceride (1-16:1, 2-16:1) [Golgi membrane]. IPC synthase (PI (1-16:1, 2-16:1) ceramide-1 (C26)) (No1), encoded by KEI1 [YDR367W] and AUR1 [YKL004W].
- ceramide-1 (C26) [Golgi] + 1-phosphatidyl-1D-myo-inositol (1-18:0, 2-16:1) [Golgi membrane] + 2.8144e-07 prot_P36107 [cytoplasm] + 2.8144e-07 prot_Q06346 [cytoplasm] => inositol-P-ceramide A (C26) [Golgi] + diglyceride (1-18:0, 2-16:1) [Golgi membrane]. IPC synthase (PI (1-18:0, 2-16:1) ceramide-1 (C26)) (No1), encoded by KEI1 [YDR367W] and AUR1 [YKL004W].
- ceramide-1 (C26) [Golgi] + 1-phosphatidyl-1D-myo-inositol (1-18:1, 2-16:1) [Golgi membrane] + 2.8144e-07 prot_P36107 [cytoplasm] + 2.8144e-07 prot_Q06346 [cytoplasm] => inositol-P-ceramide A (C26) [Golgi] + diglyceride (1-18:1, 2-16:1) [Golgi membrane]. IPC synthase (PI (1-18:1, 2-16:1) ceramide-1 (C26)) (No1), encoded by KEI1 [YDR367W] and AUR1 [YKL004W].
- ceramide-1 (C26) [Golgi] + 1-phosphatidyl-1D-myo-inositol (1-16:0, 2-18:1) [Golgi membrane] + 2.8144e-07 prot_P36107 [cytoplasm] + 2.8144e-07 prot_Q06346 [cytoplasm] => inositol-P-ceramide A (C26) [Golgi] + diglyceride (1-16:0, 2-18:1) [Golgi membrane]. IPC synthase (PI (1-16:0, 2-18:1) ceramide-1 (C26)) (No1), encoded by KEI1 [YDR367W] and AUR1 [YKL004W].
- ceramide-1 (C26) [Golgi] + 1-phosphatidyl-1D-myo-inositol (1-16:1, 2-18:1) [Golgi membrane] + 2.8144e-07 prot_P36107 [cytoplasm] + 2.8144e-07 prot_Q06346 [cytoplasm] => inositol-P-ceramide A (C26) [Golgi] + diglyceride (1-16:1, 2-18:1) [Golgi membrane]. IPC synthase (PI (1-16:1, 2-18:1) ceramide-1 (C26)) (No1), encoded by KEI1 [YDR367W] and AUR1 [YKL004W].
- ceramide-1 (C26) [Golgi] + 1-phosphatidyl-1D-myo-inositol (1-18:0, 2-18:1) [Golgi membrane] + 2.8144e-07 prot_P36107 [cytoplasm] + 2.8144e-07 prot_Q06346 [cytoplasm] => inositol-P-ceramide A (C26) [Golgi] + diglyceride (1-18:0, 2-18:1) [Golgi membrane]. IPC synthase (PI (1-18:0, 2-18:1) ceramide-1 (C26)) (No1), encoded by KEI1 [YDR367W] and AUR1 [YKL004W].
- ceramide-1 (C26) [Golgi] + 1-phosphatidyl-1D-myo-inositol (1-18:1, 2-18:1) [Golgi membrane] + 2.8144e-07 prot_P36107 [cytoplasm] + 2.8144e-07 prot_Q06346 [cytoplasm] => inositol-P-ceramide A (C26) [Golgi] + diglyceride (1-18:1, 2-18:1) [Golgi membrane]. IPC synthase (PI (1-18:1, 2-18:1) ceramide-1 (C26)) (No1), encoded by KEI1 [YDR367W] and AUR1 [YKL004W].
- ceramide-2' (C24) [Golgi] + 1-phosphatidyl-1D-myo-inositol (1-16:0, 2-16:1) [Golgi membrane] + 2.8144e-07 prot_P36107 [cytoplasm] + 2.8144e-07 prot_Q06346 [cytoplasm] => inositol-P-ceramide B' (C24) [Golgi] + diglyceride (1-16:0, 2-16:1) [Golgi membrane]. IPC synthase (PI (1-16:0, 2-16:1) ceramide-2' (C24)) (No1), encoded by KEI1 [YDR367W] and AUR1 [YKL004W].
- inositol-P-ceramide B' (C24) [Golgi] => 0.910264 inositol-P-ceramide backbone [Golgi] + 0.284483 C18:0 chain [cytoplasm] + 0.368644 C24:0 chain [cytoplasm]. inositol-P-ceramide B' (C24) [Golgi] SLIME rxn, no gene assigned.
- inositol-P-ceramide B' (C24) [Golgi] => inositol-P-ceramide B' (C24) [endoplasmic reticulum]. IPC transport, no gene assigned.
- inositol-P-ceramide B' (C24) [endoplasmic reticulum] => inositol-P-ceramide B' (C24) [Golgi]. IPC transport (reversible), no gene assigned.
- ceramide-2' (C24) [Golgi] + 1-phosphatidyl-1D-myo-inositol (1-16:1, 2-16:1) [Golgi membrane] + 2.8144e-07 prot_P36107 [cytoplasm] + 2.8144e-07 prot_Q06346 [cytoplasm] => inositol-P-ceramide B' (C24) [Golgi] + diglyceride (1-16:1, 2-16:1) [Golgi membrane]. IPC synthase (PI (1-16:1, 2-16:1) ceramide-2' (C24)) (No1), encoded by KEI1 [YDR367W] and AUR1 [YKL004W].
- ceramide-2' (C24) [Golgi] + 1-phosphatidyl-1D-myo-inositol (1-18:0, 2-16:1) [Golgi membrane] + 2.8144e-07 prot_P36107 [cytoplasm] + 2.8144e-07 prot_Q06346 [cytoplasm] => inositol-P-ceramide B' (C24) [Golgi] + diglyceride (1-18:0, 2-16:1) [Golgi membrane]. IPC synthase (PI (1-18:0, 2-16:1) ceramide-2' (C24)) (No1), encoded by KEI1 [YDR367W] and AUR1 [YKL004W].
- ceramide-2' (C24) [Golgi] + 1-phosphatidyl-1D-myo-inositol (1-18:1, 2-16:1) [Golgi membrane] + 2.8144e-07 prot_P36107 [cytoplasm] + 2.8144e-07 prot_Q06346 [cytoplasm] => inositol-P-ceramide B' (C24) [Golgi] + diglyceride (1-18:1, 2-16:1) [Golgi membrane]. IPC synthase (PI (1-18:1, 2-16:1) ceramide-2' (C24)) (No1), encoded by KEI1 [YDR367W] and AUR1 [YKL004W].
- ceramide-2' (C24) [Golgi] + 1-phosphatidyl-1D-myo-inositol (1-16:0, 2-18:1) [Golgi membrane] + 2.8144e-07 prot_P36107 [cytoplasm] + 2.8144e-07 prot_Q06346 [cytoplasm] => inositol-P-ceramide B' (C24) [Golgi] + diglyceride (1-16:0, 2-18:1) [Golgi membrane]. IPC synthase (PI (1-16:0, 2-18:1) ceramide-2' (C24)) (No1), encoded by KEI1 [YDR367W] and AUR1 [YKL004W].
- ceramide-2' (C24) [Golgi] + 1-phosphatidyl-1D-myo-inositol (1-16:1, 2-18:1) [Golgi membrane] + 2.8144e-07 prot_P36107 [cytoplasm] + 2.8144e-07 prot_Q06346 [cytoplasm] => inositol-P-ceramide B' (C24) [Golgi] + diglyceride (1-16:1, 2-18:1) [Golgi membrane]. IPC synthase (PI (1-16:1, 2-18:1) ceramide-2' (C24)) (No1), encoded by KEI1 [YDR367W] and AUR1 [YKL004W].
- ceramide-2' (C24) [Golgi] + 1-phosphatidyl-1D-myo-inositol (1-18:0, 2-18:1) [Golgi membrane] + 2.8144e-07 prot_P36107 [cytoplasm] + 2.8144e-07 prot_Q06346 [cytoplasm] => inositol-P-ceramide B' (C24) [Golgi] + diglyceride (1-18:0, 2-18:1) [Golgi membrane]. IPC synthase (PI (1-18:0, 2-18:1) ceramide-2' (C24)) (No1), encoded by KEI1 [YDR367W] and AUR1 [YKL004W].
- ceramide-2' (C24) [Golgi] + 1-phosphatidyl-1D-myo-inositol (1-18:1, 2-18:1) [Golgi membrane] + 2.8144e-07 prot_P36107 [cytoplasm] + 2.8144e-07 prot_Q06346 [cytoplasm] => inositol-P-ceramide B' (C24) [Golgi] + diglyceride (1-18:1, 2-18:1) [Golgi membrane]. IPC synthase (PI (1-18:1, 2-18:1) ceramide-2' (C24)) (No1), encoded by KEI1 [YDR367W] and AUR1 [YKL004W].